Aliivibrio_salmonicida_A_A32_bc76_testmultiplegenomes (TheMEMOLab/SalmonMicrobialGenomeAtlas_SMGA): Cysteine and methionine metabolism
Organism: Aliivibrio salmonicida
16 reactions and 17 genes.
The model file names no subsystems; reactions are grouped by the subsystem or pathway that their identifiers have in BiGG, VMH, KEGG or MetaCyc, so a group may be only a fragment of its pathway.

1. S Adenosyl L homocysteine hydrolase (R_rxn00141), EC 3.3.1.1
   H2O + S-Adenosyl-L-homocysteine => Adenosine + L-Homocysteine  (cytosol)
   Genes: unknown gene

2. 5 Methyltetrahydrofolate L homocysteine S methyltransferase (R_rxn00693), EC 2.1.1.13
   L-Homocysteine + 5-Methyltetrahydrofolate <=> L-Methionine + 5,6,7,8-Tetrahydrofolate  (cytosol)
   Genes: Aliivibrio_salmonicida_A_A32_bc76__testmultiplegenomes.RAST.CDS.317

3. ATP L methionine S adenosyltransferase (R_rxn00126), EC 2.5.1.6
   ATP + H2O + L-Methionine => H+ + Phosphate + Diphosphate + S-Adenosyl-L-methionine  (cytosol)
   Genes: Aliivibrio_salmonicida_A_A32_bc76__testmultiplegenomes.RAST.CDS.432

4. 5 Methyltetrahydropteroyltri L glutamate L homocysteine S methyltransferase (R_rxn03052), EC 2.1.1.14
   L-Homocysteine + 5mthglu <=> L-Methionine + thglu  (cytosol)
   Genes: Aliivibrio_salmonicida_A_A32_bc76__testmultiplegenomes.RAST.CDS.844

5. L methionine oxidized thioredoxin S oxidoreductase (R_rxn06077), EC 1.8.4.13, 1.8.4.14
   H2O + L-Methionine + Oxidized thioredoxin <=> Reduced thioredoxin + L-Methionine Sulfoxide  (cytosol)
   Genes: (Aliivibrio_salmonicida_A_A32_bc76__testmultiplegenomes.RAST.CDS.3965 or Aliivibrio_salmonicida_A_A32_bc76__testmultiplegenomes.RAST.CDS.309) or Aliivibrio_salmonicida_A_A32_bc76__testmultiplegenomes.RAST.CDS.1459

6. S Adenosyl L homocysteine homocysteinylribohydrolase (R_rxn00143), EC 3.2.2.9
   H2O + S-Adenosyl-L-homocysteine <=> Adenine + S-Ribosyl-L-homocysteine  (cytosol)
   Genes: Aliivibrio_salmonicida_A_A32_bc76__testmultiplegenomes.RAST.CDS.915 or Aliivibrio_salmonicida_A_A32_bc76__testmultiplegenomes.RAST.CDS.3609 or Aliivibrio_salmonicida_A_A32_bc76__testmultiplegenomes.RAST.CDS.2400

7. Methylthioadenosine methylthioribohydrolase (R_rxn01021), EC 3.2.2.16, 3.2.2.9
   H2O + 5-Methylthioadenosine <=> Adenine + 5-Methylthio-D-ribose  (cytosol)
   Genes: (Aliivibrio_salmonicida_A_A32_bc76__testmultiplegenomes.RAST.CDS.2400 or Aliivibrio_salmonicida_A_A32_bc76__testmultiplegenomes.RAST.CDS.3609 or Aliivibrio_salmonicida_A_A32_bc76__testmultiplegenomes.RAST.CDS.915) and (Aliivibrio_salmonicida_A_A32_bc76__testmultiplegenomes.RAST.CDS.2400 or Aliivibrio_salmonicida_A_A32_bc76__testmultiplegenomes.RAST.CDS.915 or Aliivibrio_salmonicida_A_A32_bc76__testmultiplegenomes.RAST.CDS.3609)

8. acetyl CoA L serine O acetyltransferase (R_rxn00423), EC 2.3.1.30
   Acetyl-CoA + L-Serine => CoA + O-Acetyl-L-serine  (cytosol)
   Genes: Aliivibrio_salmonicida_A_A32_bc76__testmultiplegenomes.RAST.CDS.2615

9. O3 acetyl L serine hydrogen sulfide 2 amino 2 carboxyethyltransferase (R_rxn00649), EC 2.5.1.47, 2.5.1.65
   O-Acetyl-L-serine + Hydrogen sulfide => Acetate + L-Cysteine  (cytosol)
   Genes: Aliivibrio_salmonicida_A_A32_bc76__testmultiplegenomes.RAST.CDS.2177

10. O Acetyl L homoserine succinate lyase adding cysteine (R_rxn02302), EC 2.5.1.48
   L-Cysteine + O Acetyl L homoserine <=> H+ + Acetate + L-Cystathionine  (cytosol)
   Genes: Aliivibrio_salmonicida_A_A32_bc76__testmultiplegenomes.RAST.CDS.2538

11. RXN 721d (R_rxn28338)
   L-Cysteine + O Acetyl L homoserine <=> H+ + Acetate + L-Cystathionine  (cytosol)
   Genes: Aliivibrio_salmonicida_A_A32_bc76__testmultiplegenomes.RAST.CDS.2538

12. O Succinyl L homoserine succinate lyase adding cysteine (R_rxn15395), EC 2.5.1.48, 4.2.99.9
   L-Cysteine + O-Succinyl-L-homoserine <=> H+ + Succinate + L-Cystathionine  (cytosol)
   Genes: Aliivibrio_salmonicida_A_A32_bc76__testmultiplegenomes.RAST.CDS.2538

13. L Cysteine 2 oxoglutarate aminotransferase (R_rxn00647), EC 2.6.1.1, 2.6.1.3
   2-Oxoglutarate + L-Cysteine <=> L-Glutamate + Mercaptopyruvate  (cytosol)
   Genes: Aliivibrio_salmonicida_A_A32_bc76__testmultiplegenomes.RAST.CDS.1612 or Aliivibrio_salmonicida_A_A32_bc76__testmultiplegenomes.RAST.CDS.2317 or Aliivibrio_salmonicida_A_A32_bc76__testmultiplegenomes.RAST.CDS.1136 or Aliivibrio_salmonicida_A_A32_bc76__testmultiplegenomes.RAST.CDS.2888

14. Succinyl CoA L homoserine O succinyltransferase (R_rxn01304), EC 2.3.1.46
   Succinyl-CoA + L-Homoserine => CoA + O-Succinyl-L-homoserine  (cytosol)
   Genes: Aliivibrio_salmonicida_A_A32_bc76__testmultiplegenomes.RAST.CDS.2329

15. O Succinyl L homoserine succinate lyase deaminating 2 oxobutanoate forming (R_rxn00740), EC 2.5.1.48, 4.3.1.-
   H2O + O-Succinyl-L-homoserine => H+ + Ammonium + Succinate + 2-Oxobutanoate  (cytosol)
   Genes: Aliivibrio_salmonicida_A_A32_bc76__testmultiplegenomes.RAST.CDS.2538

16. O4 succinyl L homoserine hydrogen sulfide S 3 amino 3 carboxypropyltransferase (R_rxn05957), EC 2.5.1.-, 2.5.1.48
   Hydrogen sulfide + O-Succinyl-L-homoserine => L-Homocysteine + Succinate  (cytosol)
   Genes: Aliivibrio_salmonicida_A_A32_bc76__testmultiplegenomes.RAST.CDS.2538

Genes: Aliivibrio_salmonicida_A_A32_bc76__testmultiplegenomes.RAST.CDS.432, Aliivibrio_salmonicida_A_A32_bc76__testmultiplegenomes.RAST.CDS.915, Aliivibrio_salmonicida_A_A32_bc76__testmultiplegenomes.RAST.CDS.3609, Aliivibrio_salmonicida_A_A32_bc76__testmultiplegenomes.RAST.CDS.2400, Aliivibrio_salmonicida_A_A32_bc76__testmultiplegenomes.RAST.CDS.2615, Aliivibrio_salmonicida_A_A32_bc76__testmultiplegenomes.RAST.CDS.1612, Aliivibrio_salmonicida_A_A32_bc76__testmultiplegenomes.RAST.CDS.2317, Aliivibrio_salmonicida_A_A32_bc76__testmultiplegenomes.RAST.CDS.1136, Aliivibrio_salmonicida_A_A32_bc76__testmultiplegenomes.RAST.CDS.2888, Aliivibrio_salmonicida_A_A32_bc76__testmultiplegenomes.RAST.CDS.2177, Aliivibrio_salmonicida_A_A32_bc76__testmultiplegenomes.RAST.CDS.317, Aliivibrio_salmonicida_A_A32_bc76__testmultiplegenomes.RAST.CDS.2538, Aliivibrio_salmonicida_A_A32_bc76__testmultiplegenomes.RAST.CDS.2329, Aliivibrio_salmonicida_A_A32_bc76__testmultiplegenomes.RAST.CDS.844, Aliivibrio_salmonicida_A_A32_bc76__testmultiplegenomes.RAST.CDS.3965, Aliivibrio_salmonicida_A_A32_bc76__testmultiplegenomes.RAST.CDS.309, Aliivibrio_salmonicida_A_A32_bc76__testmultiplegenomes.RAST.CDS.1459